EMBL GEMs Bifidobacterium coryneforme LMG18911, a genome-scale metabolic model of Bifidobacterium coryneforme LMG18911: subsystems with one or two reactions
The model file names no subsystems; reactions are grouped by the subsystem or pathway that their identifiers have in BiGG, VMH, KEGG or MetaCyc, so a group may be only a fragment of its pathway.

Aminosugars metabolism
1. Phosphoacetylglucosamine mutase, EC 5.4.2.3
   N-Acetyl-D-glucosamine 6-phosphate <=> N-Acetyl-D-glucosamine 1-phosphate  (cytosol)
   Genes: glmM

Nucleotide Metabolism
1. Adenylate kinase (Inorganic triphosphate), EC 2.7.4.3
   AMP + Inorganic triphosphate <=> ADP + Diphosphate  (cytosol)
   Genes: bcor_RS05710
2. CTP synthase  NH3, EC 6.3.4.2
   ATP + Ammonium + UTP => ADP + CTP + 2 H+ + Phosphate  (cytosol)
   Genes: bcor_RS03725

Nucleotides
1. Adenylate kinase (d form)
   DAMP + DATP <=> 2 DADP  (cytosol)
   Genes: bcor_RS05710

Purine metabolism (De novo)
1. Phosphoribosylaminoimidazole carboxylase  ATP dependent
   5-amino-1-(5-phospho-D-ribosyl)imidazole + ATP + CO2 + H2O => 5-amino-1-(5-phospho-D-ribosyl)imidazole-4-carboxylate + ADP + 2 H+ + Phosphate  (cytosol)
   Genes: purK and purE

Glycerolipid metabolism
1. Alcohol dehydrogenase  glycerol  NADP, EC 1.1.1.72
   D-Glyceraldehyde + H+ + NADPH => Glycerol + NADP+  (cytosol)
   Genes: bcor_RS01920
2. Dihydroxyacetone kinase, EC 2.7.1.29
   ATP + Dihydroxyacetone => ADP + Dihydroxyacetone phosphate + H+  (cytosol)
   Genes: bcor_RS06600

Redox Metabolism
1. Aldehyde dehydrogenase  formaldehyde  NAD, EC 1.2.1.46
   Formaldehyde + H2O + NAD+ => Formate + 2 H+ + NADH  (cytosol)
   Genes: bcor_RS02545 or bcor_RS01750

Methylglyoxal Metabolism
1. Methylglyoxal synthase, EC 4.2.3.3
   Dihydroxyacetone phosphate => Methylglyoxal + Phosphate  (cytosol)
   Genes: bcor_RS05555 (can also be spontaneous)
2. Aldose reductase (methylglyoxal), EC 1.1.1.-
   H+ + Methylglyoxal + NADPH => Acetol + NADP+  (cytosol)
   Genes: bcor_RS01455 or bcor_RS01345

Ubiquinone Biosynthesis
1. S-adenosylmethione:2-demthylmenaquinone methyltransferase (menaquinone 8)
   2-Demethylmenaquinone 8 + S-Adenosyl-L-methionine + H+ => S-Adenosyl-L-homocysteine + Menaquinol 8  (cytosol)

Phenylalanine, tyrosine and tryptophan biosynthesis
1. Anthranilate synthase 2, EC 4.1.3.27
   Chorismate + Ammonium => Anthranilate + H+ + H2O + Pyruvate  (cytosol)
   Genes: bcor_RS06845 and WP_081870424.1

ATP-driven transport
1. L-arginine transport via ABC system, EC 3.6.3.21
   ATP [cytosol] + H2O [cytosol] + L-Arginine [extracellular space] => ADP [cytosol] + L-Arginine [cytosol] + H+ [cytosol] + Phosphate [cytosol]
   Genes: bcor_RS05610 and bcor_RS05605 and bcor_RS02710
2. L-lysine transport via ABC system, EC 3.6.3.21
   ATP [cytosol] + H2O [cytosol] + L-Lysine [extracellular space] => ADP [cytosol] + H+ [cytosol] + L-Lysine [cytosol] + Phosphate [cytosol]
   Genes: bcor_RS06930

Oxidative Phosphorylation
1. Calcium transport via ABC system, EC 3.6.3.8
   ATP [cytosol] + H2O [cytosol] + Calcium [extracellular space] => ADP [cytosol] + Calcium [cytosol] + H+ [cytosol] + Phosphate [cytosol]
   Genes: bcor_RS00445 or WP_051875824.1
2. Thioredoxin reductase (NADPH), EC 1.8.1.9
   H+ + NADPH + Oxidized thioredoxin => NADP+ + Reduced thioredoxin  (cytosol)
   Genes: trxB or bcor_RS00230 or trxA

Cellulose Metabolism
1. Celluase
   2 H2O + Cellulose (n=6 repeating units) => 3 Cellobiose  (cytosol)

Pyrimidine metabolism
1. DCTP deaminase, EC 3.5.4.13
   CTP + H+ + H2O => Ammonium + UTP  (cytosol)
   Genes: dcd

Fatty acid activation
1. Fatty acid  CoA ligase  hexadecanoate, EC 6.2.1.3
   ATP + CoA + Hexadecanoate (n-C16:0) => AMP + Palmitoyl-CoA (n-C16:0CoA) + Diphosphate  (cytosol)
   Genes: bcor_RS02985 or WP_081870335.1
2. Fatty-acid--CoA ligase (octanoate), EC 6.2.1.3
   ATP + CoA + Octanoate (n-C8:0) => AMP + Octanoyl-CoA (n-C8:0CoA) + Diphosphate  (cytosol)

Fatty Acid Metabolism
1. Fatty acid synthase  n C120, EC 2.3.1.85
   Decanoate (n-C10:0) + 3 H+ + Malonyl-CoA + 2 NADPH => CO2 + CoA + Dodecanoate (n-C12:0) + H2O + 2 NADP+  (cytosol)

Phosphate and sulfur
1. FmnRD dependent monooxygenase  methanesulfonate
   Methanesulfonate + O2 + Flavin mononucleotide reduced => Formaldehyde + FMN + H+ + H2O + Sulfite  (cytosol)

Galactose metabolism
1. Galactose 1 phosphate uridylyltransferase, EC 2.7.7.64
   Alpha-D-Galactose 1-phosphate + H+ + UTP <=> Diphosphate + UDPgalactose  (cytosol)
   Genes: galT
2. Raffinose galactohydrolase, EC 3.2.1.22
   H2O + Raffinose => D-Galactose + Sucrose  (cytosol)
   Genes: bcor_RS00460

Glucan Metabolism
1. Glucan hydrolysis by beta-1,4- and beta-1,3 glucosidase
   3 H2O + Beta-1,3/1,4-glucan (Barley, n=4, Glc beta1->3,4 Glc) => 4 D-Glucose  (cytosol)
   Genes: bcor_RS01885 or bcor_RS04485
2. Glucan hydrolysis by beta-1,4- and beta-1,3 glucosidase
   5 H2O + Beta-1,3/1,4-glucan (Barley, n=6, Glc beta1->3,4 Glc) => 6 D-Glucose  (cytosol)
   Genes: bcor_RS01885 or bcor_RS04485

Glutamate metabolism
1. Glutamate synthase (NADPH), EC 1.4.1.13
   2-Oxoglutarate + L-Glutamine + H+ + NADPH => 2 L-Glutamate + NADP+  (cytosol)
   Genes: WP_033496970.1 and gltB

Nitrogen metabolism
1. Carboxylic acid dissociation
   CO2 + H2O <=> Carbonic acid  (cytosol)
   Genes: WP_033498611.1

Transport, Outer Membrane
1. 4-hydroxyphenylacetate transport via diffusion (extracellular to periplasm)
   4-Hydroxyphenylacetate [extracellular space] <=> 4-Hydroxyphenylacetate [periplasm]
   Genes: bcor_RS02735

Glycine, serine, alanine, and threonine metabolism
1. HSDx, EC 1.1.1.3
   L-Homoserine + NAD+ <=> L-Aspartate 4-semialdehyde + H+ + NADH  (cytosol)
   Genes: bcor_RS06215
2. Threonine aldolase, EC 4.1.2.5
   L-Threonine => Acetaldehyde + Glycine  (cytosol)
   Genes: bcor_RS04940

Laminarine Metabolism
1. Laminaribiase
   H2O + Laminaribiose => 2 D-Glucose  (cytosol)
   Genes: bcor_RS01885 or bcor_RS04485

Vitamins and Cofactor Biosynthesis
1. 2C-methyl-D-erythritol 2,4 cyclodiphosphate dehydratase
   2-C-methyl-D-erythritol 2,4-cyclodiphosphate + H+ + Ferredoxin (reduced form 4:2) => 1-hydroxy-2-methyl-2-(E)-butenyl 4-diphosphate + H2O + Ferredoxin (oxidized form 4:2)  (cytosol)
   Genes: ispG

Photosynthesis
1. Mehler reaction, EC 1.6.3.2
   H+ + NADPH + 0.5 O2 => H2O + NADP+  (cytosol)
   Genes: bcor_RS01705

Inositol phosphate metabolism
1. Myo Inositol 1 phosphate synthase, EC 5.5.1.4
   D-Glucose 6-phosphate => 1D-myo-Inositol 1-phosphate  (cytosol)
   Genes: bcor_RS06560

Mannitol Metabolism
1. Mannitol dehydrogenase (fructose), EC 1.1.1.67
   NAD+ + D-Mannitol => D-Fructose + H+ + NADH  (cytosol)
   Genes: bcor_RS06860
2. Mannitol dehydrogenase, EC 1.1.1.255
   NAD+ + D-Mannitol <=> H+ + D-Mannose + NADH  (cytosol)
   Genes: bcor_RS06860

NAD Metabolism
1. Nicotinate-mononucleotide adenylyltransferase, EC 6.3.5.1
   ATP + Deamino-NAD+ + L-Glutamine + H2O => AMP + L-Glutamate + H+ + NAD+ + Diphosphate  (cytosol)
   Genes: bcor_RS02765

Nicotinate and nicotinamide metabolism
1. NAPRTase, EC 2.4.2.11
   H+ + Nicotinate + 5-Phospho-alpha-D-ribose 1-diphosphate => Nicotinate D-ribonucleotide + Diphosphate  (cytosol)
   Genes: bcor_RS01350

Biomass and maintenance functions
1. Nucleoside-triphosphatase (ATP), EC 3.6.4.9
   ATP + H2O => ADP + H+ + Phosphate  (cytosol)
   Genes: dnaK or WP_081870354.1
2. ATP maintenance requirement, EC 3.6.1.15, 3.6.1.3, 3.6.1.5
   ATP + H2O => ADP + H+ + Phosphate  (cytosol)
   Genes: none (spontaneous)

Nitrite metabolism
1. NTRARz
   Nitrate + Reduced thioredoxin => H2O + Nitrite + Oxidized thioredoxin  (cytosol)
   Genes: bcor_RS00225

Amino Acid Metabolism
1. Ornithine transacetylase, EC 2.3.1.35
   N2-Acetyl-L-ornithine + L-Glutamate <=> N-Acetyl-L-glutamate + Ornithine  (cytosol)
   Genes: argJ

Sulfur metabolism
1. PAPSSH, EC 3.6.2.2
   H2O + 3'-Phosphoadenylyl sulfate => 2 H+ + Adenosine 3',5'-bisphosphate + Sulfate  (cytosol)
2. Sulfite reductase (NADPH2), EC 1.8.1.2
   5 H+ + 3 NADPH + Sulfite => 3 H2O + Hydrogen sulfide + 3 NADP+  (cytosol)

Respiration
1. Polyphosphate kinase
   ATP + Diphosphate => ADP + Inorganic triphosphate  (cytosol)
   Genes: bcor_RS06665

CoA Biosynthesis
1. 4'-Phosphopantothenate:L-cysteine ligase, EC 6.3.2.5
   D-4'-Phosphopantothenate + ATP + L-Cysteine => N-((R)-4-Phosphopantothenoyl)-L-cysteine + AMP + H+ + Diphosphate  (cytosol)

Nucleotides and nucleic acids
1. Phosphoribosylaminoimidazole synthetase, EC 6.3.3.1
   ATP + 2-(Formamido)-N1-(5-phospho-D-ribosyl)acetamidine => ADP + 5-amino-1-(5-phospho-D-ribosyl)imidazole + H+ + Phosphate  (cytosol)
   Genes: purM

Vitamin B6 metabolism
1. Pyridoxine oxidase, EC 1.4.3.5
   O2 + Pyridoxine => Hydrogen peroxide + Pyridoxal  (cytosol)
   Genes: bcor_RS03460

Raffinose Metabolism
1. Raffinose hydrolyzing enzyme, EC 3.2.1.26
   H2O + Raffinose => D-Fructose + Melibiose  (cytosol)
   Genes: bcor_RS02020 or bcor_RS00620

Alternate Carbon source
1. Raffinose hydrolase, EC 3.2.1.26
   H2O + Raffinose => D-Fructose + Melibiose  (periplasm)
   Genes: bcor_RS02020

Fructose and mannose metabolism
1. D sorbitol dehydrogenase  D fructose producing, EC 1.1.1.15
   NAD+ + D-Sorbitol => D-Fructose + H+ + NADH  (cytosol)
   Genes: bcor_RS06860

Secondary transporters
1. D sorbitol transport in via proton symport
   H+ [extracellular space] + D-Sorbitol [extracellular space] => H+ [cytosol] + D-Sorbitol [cytosol]

FUM transport
1. Succinate:fumarate antiporter
   Succinate [cytosol] + Fumarate [extracellular space] <=> Fumarate [cytosol] + Succinate [extracellular space]
   Genes: WP_033490762.1

Lipopolysaccharide biosynthesis
1. DTDP-4-dehydrorhamnose reductase, EC 1.1.1.133
   DTDP-L-rhamnose + NADP+ <=> DTDP-4-dehydro-6-deoxy-L-mannose + H+ + NADPH  (cytosol)
   Genes: bcor_RS01005

Cofactor and Prosthetic Group Metabolism
1. Hydrogen peroxide reductase (thioredoxin), EC 1.11.1.16
   Hydrogen peroxide + Reduced thioredoxin => 2 H2O + Oxidized thioredoxin  (cytosol)
   Genes: bcor_RS00225 and trxA

Nucleotide interconversion
1. TMDSf, EC 2.1.1.45
   DUMP + Reduced FMN + 5,10-Methylenetetrahydrofolate => DTMP + FMN + 5,6,7,8-Tetrahydrofolate  (cytosol)

Tryptophan metabolism
1. Tryptophan transaminase, EC 2.6.1.27
   2-Oxoglutarate + L-Tryptophan <=> L-Glutamate + Indolepyruvate  (cytosol)
   Genes: bcor_RS02460 or bcor_RS07055